R. opacus PD630 (LBLQMM/RhodococcusGSM): Purine metabolism
Organism: an organism or community that the file does not name
4 reactions and 3 genes.
The model file names no subsystems; reactions are grouped by the subsystem or pathway that their identifiers have in BiGG, VMH, KEGG or MetaCyc, so a group may be only a fragment of its pathway.

1. Allantoin transport in via proton symport (ALLTNt2r)
   Allantoin [extracellular space] + H+ [extracellular space] <-> Allantoin [cytosol] + H+ [cytosol]
   Genes: WP_025433272.1

2. Deoxyguanosine kinase (DGNSK), EC 2.7.1.113, 2.7.1.145, 2.7.1.74
   ATP + Deoxyguanosine -> ADP + DGMP + H+  (cytosol)

3. Gnnuc (GNNUC), EC 3.2.2.1, 3.2.2.8
   Guanosine + H2O -> Guanine + D-Ribose  (cytosol)
   Genes: WP_025432641.1

4. Nucleoside diphosphate kinase  ATPIDP (NDPK9), EC 2.7.4.6
   ATP + IDP -> ADP + ITP  (cytosol)
   Genes: WP_005248085.1